AGORA2 Staphylococcus aureus M1228: Glycerophospholipid metabolism (part 2 of 2)
Organism: Staphylococcus aureus M1228
161 reactions and 23 genes.

reaction | equation | compartment | EC | gene rule | PMID
G3PATI15: isopentadecanoyl-glycerol-3-phosphate O-acyltransferase | Glycerol 3-phosphate + proton + fa3coa,Iso-C15:0 CoA Isopentadecanoyl-CoA -> 1-isopentadecanoyl-sn-glycerol 3-phosphate (13-methyl-tetradecanoyl, iso-C15) + Coenzyme A | cytosol | 2.3.1.15 | I894_RS12690 and I894_RS13370 | -
ACOAAGPATI15: isopentadecanoyl-1-acylglycerol-3-phosphate O-acyltransferase | 1-isopentadecanoyl-sn-glycerol 3-phosphate (13-methyl-tetradecanoyl, iso-C15) + fa3coa,Iso-C15:0 CoA Isopentadecanoyl-CoA -> Coenzyme A + proton + 1,2-diisopentadecanoyl-sn-glycerol 3-phosphate (13-methyl-tetradecanoyl, iso-C15) | cytosol | 2.3.1.51 | I894_RS15515 | -
DASYNI15: isopentadecanoyl-phosphatidate cytidylyltransferase | CTP + proton + 1,2-diisopentadecanoyl-sn-glycerol 3-phosphate (13-methyl-tetradecanoyl, iso-C15) -> CDP-1,2-diisopentadecanoylglycerol (13-methyl-tetradecanoyl, iso-C15) + Diphosphate | cytosol | 2.7.7.41 | I894_RS12850 | -
PGSAI15: isopentadecanoyl-CDPdiacylglycerolsn-glycerol-3-phosphate 3-phosphatidyltransferase | CDP-1,2-diisopentadecanoylglycerol (13-methyl-tetradecanoyl, iso-C15) + Glycerol 3-phosphate -> CMP + proton + Phosphatidylglycerophosphate (13-methyltetradecanoyl, iso-C15) | cytosol | 2.7.8.5 | I894_RS12960 | -
G3PATI16: isohexadecanoyl-glycerol-3-phosphate O-acyltransferase | Glycerol 3-phosphate + proton + fa6coa,Iso-C16:0 CoA Isohexadecanoyl-CoA -> 1-isohexadecanoyl-sn-glycerol 3-phosphate (14-methyl-pentadecanoyl, iso-C16) + Coenzyme A | cytosol | 2.3.1.15 | I894_RS13370 and I894_RS12690 | -
ACOAAGPATI16: isohexadecanoyl-1-acylglycerol-3-phosphate O-acyltransferase | 1-isohexadecanoyl-sn-glycerol 3-phosphate (14-methyl-pentadecanoyl, iso-C16) + fa6coa,Iso-C16:0 CoA Isohexadecanoyl-CoA -> Coenzyme A + proton + 1,2-diisohexadecanoyl-sn-glycerol 3-phosphate (14-methyl-pentadecanoyl, iso-C16) | cytosol | 2.3.1.51 | I894_RS15515 | -
DASYNI16: isohexadecanoyl-phosphatidate cytidylyltransferase | CTP + proton + 1,2-diisohexadecanoyl-sn-glycerol 3-phosphate (14-methyl-pentadecanoyl, iso-C16) -> CDP-1,2-diisohexadecanoylglycerol (14-methyl-pentadecanoyl, iso-C16) + Diphosphate | cytosol | 2.7.7.41 | I894_RS12850 | -
PGSAI16: isohexadecanoyl-CDPdiacylglycerolsn-glycerol-3-phosphate 3-phosphatidyltransferase | CDP-1,2-diisohexadecanoylglycerol (14-methyl-pentadecanoyl, iso-C16) + Glycerol 3-phosphate -> CMP + proton + Phosphatidylglycerophosphate (14-methylpentadecanoyl, iso-C16) | cytosol | 2.7.8.5 | I894_RS12960 | -
G3PATI17: isoheptadecanoyl-glycerol-3-phosphate O-acyltransferase | Glycerol 3-phosphate + fa11coa, Iso-C17:0 CoA Isoheptadecanoyl-CoA -> 1-isoheptadecanoyl-sn-glycerol 3-phosphate (15-methyl-hexadecanoyl, iso-C17) + Coenzyme A | cytosol | 2.3.1.15 | I894_RS13370 and I894_RS12690 | -
ACOAAGPATI17: isoheptadecanoyl-1-acylglycerol-3-phosphate O-acyltransferase | 1-isoheptadecanoyl-sn-glycerol 3-phosphate (15-methyl-hexadecanoyl, iso-C17) + fa11coa, Iso-C17:0 CoA Isoheptadecanoyl-CoA -> Coenzyme A + 1,2-diisoheptadecanoyl-sn-glycerol 3-phosphate (15-methyl-hexadecanoyl, iso-C17) | cytosol | 2.3.1.51 | I894_RS15515 | -
DASYNI17: isoheptadecanoyl-phosphatidate cytidylyltransferase | CTP + proton + 1,2-diisoheptadecanoyl-sn-glycerol 3-phosphate (15-methyl-hexadecanoyl, iso-C17) -> CDP-1,2-diisoheptadecanoylglycerol (15-methyl-hexadecanoyl, iso-C17) + Diphosphate | cytosol | 2.7.7.41 | I894_RS12850 | -
PGSAI17: isoheptadecanoyl-CDPdiacylglycerolsn-glycerol-3-phosphate 3-phosphatidyltransferase | CDP-1,2-diisoheptadecanoylglycerol (15-methyl-hexadecanoyl, iso-C17) + Glycerol 3-phosphate -> CMP + proton + Phosphatidylglycerophosphate (15-methyl-hexadecanoyl, iso-C17) | cytosol | 2.7.8.5 | I894_RS12960 | -
PGPPI17: isoheptadecanoyl-Phosphatidylglycerophosphate phosphohydrolase | Water + Phosphatidylglycerophosphate (15-methyl-hexadecanoyl, iso-C17) -> Phosphatidylglycerol (15-methyl-hexadecanoyl, iso-C17) + hydrogenphosphate | cytosol | 3.1.3.27 | - | -
PSSAI17: isoheptadecanoyl-CDPdiacylglycerol-serine O-phosphatidyltransferase | CDP-1,2-diisoheptadecanoylglycerol (15-methyl-hexadecanoyl, iso-C17) + L-serine -> CMP + proton + Phosphatidylserine (15-methyl-hexadecanoyl, iso-C17) | cytosol | 2.7.8.8 | - | -
PSDI17: isoheptadecanoyl-phosphatidylserine decarboxylase | proton + Phosphatidylserine (15-methyl-hexadecanoyl, iso-C17) -> Carbon dioxide + Phosphatidylethanolamine (15-methyl-hexadecanoyl, iso-C17) | cytosol | 4.1.1.65 | - | -
PAI17P: isoheptadecanoyl-phosphatidic acid phosphatase | Water + 1,2-diisoheptadecanoyl-sn-glycerol 3-phosphate (15-methyl-hexadecanoyl, iso-C17) -> 1,2-Diisoheptadecanoyl-sn-glycerol + hydrogenphosphate | cytosol | 3.1.3.4 | - | -
IHDGK: isoheptadecanoyl-Diacylglycerol kinase | 1,2-Diisoheptadecanoyl-sn-glycerol + ATP -> ADP + proton + 1,2-diisoheptadecanoyl-sn-glycerol 3-phosphate (15-methyl-hexadecanoyl, iso-C17) | cytosol | 2.7.1.107 | I894_RS14800 | -
G3PCT: glycerol-3-phosphate cytidylyltransferase | CTP + Glycerol 3-phosphate + proton -> CDPglycerol + Diphosphate | cytosol | 2.7.7.39 | I894_RS10260 | -
G3PD1: Glycerol-3-Phosphate Dehydrogenase (NAD) | Glycerol 3-phosphate + Nicotinamide adenine dinucleotide <-> Dihydroxyacetone phosphate + proton + Nicotinamide adenine dinucleotide - reduced | cytosol | 1.1.1.94 | I894_RS14035 | -
ALKP: Alkaline Phosphatase | Dihydroxyacetone phosphate + Water -> glycerone + hydrogenphosphate | cytosol | 3.1.3.1 | I894_RS06885 | -
G3PD2: glycerol-3-phosphate dehydrogenase (NADP) | Glycerol 3-phosphate + Nicotinamide adenine dinucleotide phosphate -> Dihydroxyacetone phosphate + proton + Nicotinamide adenine dinucleotide phosphate - reduced | cytosol | 1.1.1.94 | I894_RS14035 | -
G3PD5: glycerol-3-phosphate dehydrogenase (ubiquinone-8) | Glycerol 3-phosphate + Ubiquinone-8 -> Dihydroxyacetone phosphate + Ubiquinol-8 | cytosol | 1.1.99.5 | I894_RS13055 | -
G3PD6: glycerol-3-phosphate dehydrogenase (menaquinone-8) | Glycerol 3-phosphate + Menaquinone 8 -> Dihydroxyacetone phosphate + Menaquinol 8 | cytosol | 1.1.99.5 | I894_RS13055 | -
G3PD7: glycerol-3-phosphate dehydrogenase (demethylmenaquinone-8) | 2-Demethylmenaquinone 8 + Glycerol 3-phosphate -> 2-Demethylmenaquinol 8 + Dihydroxyacetone phosphate | cytosol | 1.1.99.5 | I894_RS13055 | -
G3PD8i: glycerol 3 phosphate dehydrogenase FAD irreversible | Flavin adenine dinucleotide oxidized + Glycerol 3-phosphate -> Dihydroxyacetone phosphate + Flavin adenine dinucleotide reduced | cytosol | - | I894_RS13055 | -
PSSA180: Phosphatidylserine syntase (n-C18:0) | CDP-1,2-dioctadecanoylglycerol + L-serine -> CMP + proton + phosphatidylserine (dioctadecanoyl, n-C18:0) | cytosol | 2.7.8.8 | - | -
PSD180: Phosphatidylserine decarboxylase (n-C18:0) | proton + phosphatidylserine (dioctadecanoyl, n-C18:0) -> Carbon dioxide + phosphatidylethanolamine (dioctadecanoyl, n-C18:0) | cytosol | 4.1.1.65 | - | -
AIPDUDPMG: anteisopentadecanoyl-UDP-glucosyltransferase (monoglucosyl) | 1,2-Dianteisopentadecanoyl-sn-glycerol + UDPglucose <-> proton + Monoglucosyl-1,2 dianteisopentadecanoylglycerol + UDP | cytosol | - | I894_RS11645 | -
AIPDUDPG: anteisopentadecanoyl-UDP-glucosyltransferase (diglucosyl) | Monoglucosyl-1,2 dianteisopentadecanoylglycerol + UDPglucose <-> Diglucosyl-1,2 dianteisopentadecanoylglycerol + proton + UDP | cytosol | - | I894_RS11645 | -
APAT: apolipoprotein N acyl transferase | Acetyl-CoA + Water + 2,3,4,5-Tetrahydrodipicolinate <-> N Acetyl L 2 amino 6 oxopimelate + Coenzyme A | cytosol | 2.3.1.- | 1303785.3.1559.peg | -
CHCOAL: 6-carboxyhexanoate-CoA ligase | ATP + Coenzyme A + Pimelate -> AMP + Pimeloyl-CoA + Diphosphate | cytosol | 6.2.1.14 | - | -
DAGK120: diacylglycerol kinase (n-C12:0) | 1,2-Diacyl-sn-glycerol (didodecanoyl, n-C12:0) + ATP -> ADP + proton + 1,2-didodecanoyl-sn-glycerol 3-phosphate | cytosol | 2.7.1.107 | I894_RS14800 | -
DAGK140: diacylglycerol kinase (n-C14:0) | 1,2-Diacyl-sn-glycerol (ditetradecanoyl, n-C14:0) + ATP -> ADP + proton + 1,2-ditetradecanoyl-sn-glycerol 3-phosphate | cytosol | 2.7.1.107 | I894_RS14800 | -
DAGK141: diacylglycerol kinase (n-C14:1) | 1,2-Diacyl-sn-glycerol (ditetradec-7-enoyl, n-C14:1) + ATP -> ADP + proton + 1,2-ditetradec-7-enoyl-sn-glycerol 3-phosphate | cytosol | 2.7.1.107 | I894_RS14800 | -
DAGK160: diacylglycerol kinase (n-C16:0) | 1,2-Diacyl-sn-glycerol (dihexadecanoyl, n-C16:0) + ATP -> ADP + proton + 1,2-dihexadecanoyl-sn-glycerol 3-phosphate | cytosol | 2.7.1.107 | I894_RS14800 | -
DAGK161: diacylglycerol kinase (n-C16:1) | 1,2-Diacyl-sn-glycerol (dihexadec-9-enoyl, n-C16:1) + ATP -> ADP + proton + 1,2-dihexadec-9-enoyl-sn-glycerol 3-phosphate | cytosol | 2.7.1.107 | I894_RS14800 | -
DAGK181: diacylglycerol kinase (n-C18:1) | 1,2-Diacyl-sn-glycerol (dioctadec-11-enoyl, n-C18:1) + ATP -> ADP + proton + 1,2-dioctadec-11-enoyl-sn-glycerol 3-phosphate | cytosol | 2.7.1.107 | I894_RS14800 | -
GPDDA1: Glycerophosphodiester Phosphodiesterase (Glycerophosphocholine) | sn-Glycero-3-phosphocholine + Water -> Choline + Glycerol 3-phosphate + proton | cytosol | 3.1.4.2, 3.1.4.46 | (I894_RS12150 or I894_RS07430) or (I894_RS08225 or I894_RS11355 or I894_RS15485) | -
IAPDGK: anteisopentadecanoyl-Diacylglycerol kinase | 1,2-Dianteisopentadecanoyl-sn-glycerol + ATP -> ADP + proton + 1,2-dianteisopentadecanoyl-sn-glycerol 3-phosphate (12-methyl-tetradecanoyl, anteiso-C15) | cytosol | 2.7.1.107 | I894_RS14800 | -
IHXDGK: isohexadecanoyl-Diacylglycerol kinase | 1,2-Diisohexadecanoyl-sn-glycerol + ATP -> ADP + proton + 1,2-diisohexadecanoyl-sn-glycerol 3-phosphate (14-methyl-pentadecanoyl, iso-C16) | cytosol | 2.7.1.107 | I894_RS14800 | -
IPDGK: isopentadecanoyl-Diacylglycerol kinase | 1,2-Diisopentadecanoyl-sn-glycerol + ATP -> ADP + proton + 1,2-diisopentadecanoyl-sn-glycerol 3-phosphate (13-methyl-tetradecanoyl, iso-C15) | cytosol | 2.7.1.107 | I894_RS14800 | -
ITDGK: isotetradecanoyl-Diacylglycerol kinase | 1,2-Diisotetradecanoyl-sn-glycerol + ATP -> ADP + proton + 1,2-diisotetradecanoyl-sn-glycerol 3-phosphate (12-methyl-tridecanoyl, iso-C14) | cytosol | 2.7.1.107 | I894_RS14800 | -
LPLIPAL1E120: Lysophospholipase L1 (2-acylglycerophosphoethanolamine, n-C12:0) | 1-Acyl-sn-glycero-3-phosphoethanolamine (n-C12:0) + Water -> laurate + sn-Glycero-3-phosphoethanolamine + proton | cytosol | 3.1.1.5 | I894_RS15700 or I894_RS13060 | -
GPDDA2: Glycerophosphodiester phosphodiesterase (Glycerophosphoethanolamine) | sn-Glycero-3-phosphoethanolamine + Water -> Ethanolamine + Glycerol 3-phosphate + proton | cytosol | 3.1.4.46 | (I894_RS12150 or I894_RS07430) or (I894_RS11355 or I894_RS15485 or I894_RS08225) | -
LPLIPAL1E140: Lysophospholipase L1 (2-acylglycerophosphoethanolamine, n-C14:0) | 1-Acyl-sn-glycero-3-phosphoethanolamine (n-C14:0) + Water -> sn-Glycero-3-phosphoethanolamine + proton + tetradecanoate (n-C14:0) | cytosol | 3.1.1.5 | I894_RS13060 or I894_RS15700 | -
LPLIPAL1E141: Lysophospholipase L1 (2-acylglycerophosphoethanolamine, n-C14:1) | 1-Acyl-sn-glycero-3-phosphoethanolamine (n-C14:1) + Water -> sn-Glycero-3-phosphoethanolamine + proton + tetradecenoate (n-C14:1) | cytosol | 3.1.1.5 | I894_RS13060 or I894_RS15700 | -
LPLIPAL1E160: Lysophospholipase L1 (2-acylglycerophosphoethanolamine, n-C16:0) | 1-Acyl-sn-glycero-3-phosphoethanolamine (n-C16:0) + Water -> sn-Glycero-3-phosphoethanolamine + proton + Hexadecanoate (n-C16:0) | cytosol | 3.1.1.5 | I894_RS13060 or I894_RS15700 | -
LPLIPAL1E161: Lysophospholipase L1 (2-acylglycerophosphoethanolamine, n-C16:1) | 1-Acyl-sn-glycero-3-phosphoethanolamine (n-C16:1) + Water -> sn-Glycero-3-phosphoethanolamine + proton + Hexadecenoate (n-C16:1) | cytosol | 3.1.1.5 | I894_RS15700 or I894_RS13060 | -
LPLIPAL1E180: Lysophospholipase L1 (2-acylglycerophosphoethanolamine, n-C18:0) | 1-Acyl-sn-glycero-3-phosphoethanolamine (n-C18:0) + Water -> sn-Glycero-3-phosphoethanolamine + proton + octadecanoate (n-C18:0) | cytosol | 3.1.1.5 | I894_RS13060 or I894_RS15700 | -
LPLIPAL1E181: Lysophospholipase L1 (2-acylglycerophosphoethanolamine, n-C18:1) | 1-Acyl-sn-glycero-3-phosphoethanolamine (n-C18:1) + Water -> sn-Glycero-3-phosphoethanolamine + proton + octadecenoate (n-C18:1) | cytosol | 3.1.1.5 | I894_RS13060 or I894_RS15700 | -
LPLIPAL1G120: Lysophospholipase L1 (2-acylglycerophosphoglycerol, n-C12:0) | 1-Acyl-sn-glycero-3-phosphoglycerol (n-C12:0) + Water -> laurate + Glycerophosphoglycerol + proton | cytosol | 3.1.1.5 | I894_RS15700 or I894_RS13060 | -
GPDDA4: Glycerophosphodiester phosphodiesterase (Glycerophosphoglycerol) | Glycerophosphoglycerol + Water -> Glycerol 3-phosphate + Glycerol + proton | cytosol | 3.1.4.46 | (I894_RS07430 or I894_RS12150) or (I894_RS08225 or I894_RS11355 or I894_RS15485) | -
LPLIPAL1G140: Lysophospholipase L1 (2-acylglycerophosphoglycerol, n-C14:0) | 1-Acyl-sn-glycero-3-phosphoglycerol (n-C14:0) + Water -> Glycerophosphoglycerol + proton + tetradecanoate (n-C14:0) | cytosol | 3.1.1.5 | I894_RS15700 or I894_RS13060 | -
LPLIPAL1G141: Lysophospholipase L1 (2-acylglycerophosphoglycerol, n-C14:1) | 1-Acyl-sn-glycero-3-phosphoglycerol (n-C14:1) + Water -> Glycerophosphoglycerol + proton + tetradecenoate (n-C14:1) | cytosol | 3.1.1.5 | I894_RS15700 or I894_RS13060 | -
LPLIPAL1G160: Lysophospholipase L1 (2-acylglycerophosphoglycerol, n-C16:0) | 1-Acyl-sn-glycero-3-phosphoglycerol (n-C16:0) + Water -> Glycerophosphoglycerol + proton + Hexadecanoate (n-C16:0) | cytosol | 3.1.1.5 | I894_RS15700 or I894_RS13060 | -
LPLIPAL1G161: Lysophospholipase L1 (2-acylglycerophosphoglycerol, n-C16:1) | 1-Acyl-sn-glycero-3-phosphoglycerol (n-C16:1) + Water -> Glycerophosphoglycerol + proton + Hexadecenoate (n-C16:1) | cytosol | 3.1.1.5 | I894_RS13060 or I894_RS15700 | -
LPLIPAL1G180: Lysophospholipase L1 (2-acylglycerophosphoglycerol, n-C18:0) | 1-Acyl-sn-glycero-3-phosphoglycerol (n-C18:0) + Water -> Glycerophosphoglycerol + proton + octadecanoate (n-C18:0) | cytosol | 3.1.1.5 | I894_RS15700 or I894_RS13060 | -
LPLIPAL1G181: Lysophospholipase L1 (2-acylglycerophosphoglycerol, n-C18:1) | 1-Acyl-sn-glycero-3-phosphoglycerol (n-C18:1) + Water -> Glycerophosphoglycerol + proton + octadecenoate (n-C18:1) | cytosol | 3.1.1.5 | I894_RS15700 or I894_RS13060 | -
LPLIPAL2A120: Lysophospholipase L2 (2-acylglycerophosphotidate, n-C12:0) | 2-dodecanoyl-sn-glycerol 3-phosphate + Water -> laurate + Glycerol 3-phosphate + 2 proton | cytosol | 3.1.1.5 | I894_RS13060 or I894_RS15700 | -
LPLIPAL2A140: Lysophospholipase L2 (2-acylglycerophosphotidate, n-C14:0) | 2-tetradecanoyl-sn-glycerol 3-phosphate + Water -> Glycerol 3-phosphate + 2 proton + tetradecanoate (n-C14:0) | cytosol | 3.1.1.5 | I894_RS15700 or I894_RS13060 | -
LPLIPAL2A141: Lysophospholipase L2 (2-acylglycerophosphotidate, n-C14:1) | 2-tetradec-7-enoyl-sn-glycerol 3-phosphate + Water -> Glycerol 3-phosphate + 2 proton + tetradecenoate (n-C14:1) | cytosol | 3.1.1.5 | I894_RS13060 or I894_RS15700 | -
LPLIPAL2A160: Lysophospholipase L2 (2-acylglycerophosphotidate, n-C16:0) | 2-hexadecanoyl-sn-glycerol 3-phosphate + Water -> Glycerol 3-phosphate + 2 proton + Hexadecanoate (n-C16:0) | cytosol | 3.1.1.5 | I894_RS15700 or I894_RS13060 | -
LPLIPAL2A161: Lysophospholipase L2 (2-acylglycerophosphotidate, n-C16:1) | 2-hexadec-9-enoyl-sn-glycerol 3-phosphate + Water -> Glycerol 3-phosphate + 2 proton + Hexadecenoate (n-C16:1) | cytosol | 3.1.1.5 | I894_RS13060 or I894_RS15700 | -
LPLIPAL2A180: Lysophospholipase L2 (2-acylglycerophosphotidate, n-C18:0) | 2-octadecanoyl-sn-glycerol 3-phosphate + Water -> Glycerol 3-phosphate + 2 proton + octadecanoate (n-C18:0) | cytosol | 3.1.1.5 | I894_RS15700 or I894_RS13060 | -
LPLIPAL2A181: Lysophospholipase L2 (2-acylglycerophosphotidate, n-C18:1) | 2-octadec-11-enoyl-sn-glycerol 3-phosphate + Water -> Glycerol 3-phosphate + 2 proton + octadecenoate (n-C18:1) | cytosol | 3.1.1.5 | I894_RS15700 or I894_RS13060 | -
LPLIPAL2E120: Lysophospholipase L2 (2-acylglycerophosphoethanolamine, n-C12:0) | 2-Acyl-sn-glycero-3-phosphoethanolamine (n-C12:0) + Water -> laurate + sn-Glycero-3-phosphoethanolamine + proton | cytosol | 3.1.1.5 | I894_RS15700 or I894_RS13060 | -
LPLIPAL2E140: Lysophospholipase L2 (2-acylglycerophosphoethanolamine, n-C14:0) | 2-Acyl-sn-glycero-3-phosphoethanolamine (n-C14:0) + Water -> sn-Glycero-3-phosphoethanolamine + proton + tetradecanoate (n-C14:0) | cytosol | 3.1.1.5 | I894_RS15700 or I894_RS13060 | -
LPLIPAL2E141: Lysophospholipase L2 (2-acylglycerophosphoethanolamine, n-C14:1) | 2-Acyl-sn-glycero-3-phosphoethanolamine (n-C14:1) + Water -> sn-Glycero-3-phosphoethanolamine + proton + tetradecenoate (n-C14:1) | cytosol | 3.1.1.5 | I894_RS15700 or I894_RS13060 | -
LPLIPAL2E160: Lysophospholipase L2 (2-acylglycerophosphoethanolamine, n-C16:0) | 2-Acyl-sn-glycero-3-phosphoethanolamine (n-C16:0) + Water -> sn-Glycero-3-phosphoethanolamine + proton + Hexadecanoate (n-C16:0) | cytosol | 3.1.1.5 | I894_RS15700 or I894_RS13060 | -
LPLIPAL2E161: Lysophospholipase L2 (2-acylglycerophosphoethanolamine, n-C16:1) | 2-Acyl-sn-glycero-3-phosphoethanolamine (n-C16:1) + Water -> sn-Glycero-3-phosphoethanolamine + proton + Hexadecenoate (n-C16:1) | cytosol | 3.1.1.5 | I894_RS13060 or I894_RS15700 | -
LPLIPAL2E180: Lysophospholipase L2 (2-acylglycerophosphoethanolamine, n-C18:0) | 2-Acyl-sn-glycero-3-phosphoethanolamine (n-C18:0) + Water -> sn-Glycero-3-phosphoethanolamine + proton + octadecanoate (n-C18:0) | cytosol | 3.1.1.5 | I894_RS13060 or I894_RS15700 | -
LPLIPAL2E181: Lysophospholipase L2 (2-acylglycerophosphoethanolamine, n-C18:1) | 2-Acyl-sn-glycero-3-phosphoethanolamine (n-C18:1) + Water -> sn-Glycero-3-phosphoethanolamine + proton + octadecenoate (n-C18:1) | cytosol | 3.1.1.5 | I894_RS13060 or I894_RS15700 | -
LPLIPAL2G120: Lysophospholipase L2 (2-acylglycerophosphoglycerol, n-C12:0) | 2-Acyl-sn-glycero-3-phosphoglycerol (n-C12:0) + Water -> laurate + Glycerophosphoglycerol + proton | cytosol | 3.1.1.5 | I894_RS13060 or I894_RS15700 | -
LPLIPAL2G140: Lysophospholipase L2 (2-acylglycerophosphoglycerol, n-C14:0) | 2-Acyl-sn-glycero-3-phosphoglycerol (n-C14:0) + Water -> Glycerophosphoglycerol + proton + tetradecanoate (n-C14:0) | cytosol | 3.1.1.5 | I894_RS13060 or I894_RS15700 | -
LPLIPAL2G141: Lysophospholipase L2 (2-acylglycerophosphoglycerol, n-C14:1) | 2-Acyl-sn-glycero-3-phosphoglycerol (n-C14:1) + Water -> Glycerophosphoglycerol + proton + tetradecenoate (n-C14:1) | cytosol | 3.1.1.5 | I894_RS15700 or I894_RS13060 | -
LPLIPAL2G160: Lysophospholipase L2 (2-acylglycerophosphoglycerol, n-C16:0) | 2-Acyl-sn-glycero-3-phosphoglycerol (n-C16:0) + Water -> Glycerophosphoglycerol + proton + Hexadecanoate (n-C16:0) | cytosol | 3.1.1.5 | I894_RS13060 or I894_RS15700 | -
LPLIPAL2G161: Lysophospholipase L2 (2-acylglycerophosphoglycerol, n-C16:1) | 2-Acyl-sn-glycero-3-phosphoglycerol (n-C16:1) + Water -> Glycerophosphoglycerol + proton + Hexadecenoate (n-C16:1) | cytosol | 3.1.1.5 | I894_RS13060 or I894_RS15700 | -
LPLIPAL2G180: Lysophospholipase L2 (2-acylglycerophosphoglycerol, n-C18:0) | 2-Acyl-sn-glycero-3-phosphoglycerol (n-C18:0) + Water -> Glycerophosphoglycerol + proton + octadecanoate (n-C18:0) | cytosol | 3.1.1.5 | I894_RS15700 or I894_RS13060 | -
LPLIPAL2G181: Lysophospholipase L2 (2-acylglycerophosphoglycerol, n-C18:1) | 2-Acyl-sn-glycero-3-phosphoglycerol (n-C18:1) + Water -> Glycerophosphoglycerol + proton + octadecenoate (n-C18:1) | cytosol | 3.1.1.5 | I894_RS15700 or I894_RS13060 | -